EMBL GEMs Bacillus pseudomycoides DSM 12442: Anaplerotic Reactions
Organism: Bacillus pseudomycoides DSM 12442
7 reactions and 9 genes.
The model file names no subsystems; reactions are grouped by the subsystem or pathway that their identifiers have in BiGG, VMH, KEGG or MetaCyc, so a group may be only a fragment of its pathway.

1. Isocitrate lyase, EC 4.1.3.1
   Isocitrate -> Glyoxylate + Succinate  (cytosol)
   Genes: aceA

2. Malate synthase, EC 2.3.3.9
   Acetyl-CoA + Glyoxylate + H2O -> CoA + H+ + L-Malate  (cytosol)
   Genes: aceB

3. Malic enzyme (NAD), EC 1.1.1.39
   L-Malate + NAD+ -> CO2 + NADH + Pyruvate  (cytosol)
   Genes: BPMYX0001_RS02565 or malS

4. Malic enzyme (NADP), EC 1.1.1.40
   L-Malate + NADP+ -> CO2 + NADPH + Pyruvate  (cytosol)
   Genes: BPMYX0001_RS02565 or WP_033799143.1

5. Inorganic diphosphatase, EC 3.6.1.1
   H2O + Diphosphate -> H+ + 2 Phosphate  (cytosol)
   Genes: ppaC or BPMYX0001_RS19770 or BPMYX0001_RS16860

6. Inorganic triphosphatase, EC 3.6.1.25
   H2O + Inorganic triphosphate -> H+ + Phosphate + Diphosphate  (cytosol)
   Genes: BPMYX0001_RS16860

7. Phosphoenolpyruvate carboxykinase, EC 4.1.1.49
   ATP + Oxaloacetate -> ADP + CO2 + Phosphoenolpyruvate  (cytosol)
   Genes: pckA

Genes: aceA, aceB, BPMYX0001_RS02565, malS, WP_033799143.1, ppaC, BPMYX0001_RS19770, BPMYX0001_RS16860, pckA